One subsystem of iCN718 strain model 1455315.5, a genome-scale metabolic model of Acinetobacter baumannii strain 1455315.5: 16 reactions and 8 genes.

reaction | equation | compartment | EC | gene rule | PMID
Isochorismate synthase | Chorismate <=> Isochorismate | cytosol | 5.4.4.2 | ABAYE1104 | -
2 succinyl 6 hydroxy 2 4 cyclohexadiene 1 carboxylate synthase | 2-Oxoglutarate + H+ + Isochorismate => 2-Succinyl-6-hydroxy-2,4-cyclohexadiene-1-carboxylate + CO2 + Pyruvate | cytosol | 2.2.1.9, 2.5.1.64, 4.1.1.71 | - | -
O-succinylbenzoate-CoA synthase | 2-Succinyl-6-hydroxy-2,4-cyclohexadiene-1-carboxylate => H2O + O-Succinylbenzoate | cytosol | 4.2.1.113 | - | -
O-succinylbenzoate-CoA ligase | ATP C10H12N5O13P3 + CoA + O-Succinylbenzoate => AMP C10H12N5O7P + Diphosphate + O-Succinylbenzoyl-CoA | cytosol | 6.2.1.26 | - | -
Naphthoate synthase | O-Succinylbenzoyl-CoA => CoA + 1,4-Dihydroxy-2-naphthoate | cytosol | 4.1.3.36 | - | -
1,4-dihydroxy-2-naphthoate octaprenyltransferase | 1,4-Dihydroxy-2-naphthoate + All-trans-Octaprenyl diphosphate => 2-Demethylmenaquinone 8 + CO2 + H+ + Diphosphate | cytosol | - | ABAYE1128 | -
S-adenosylmethione:2-demthylmenaquinone methyltransferase (menaquinone 8) | 2-Demethylmenaquinone 8 + S-Adenosyl-L-methionine + H+ => S-Adenosyl-L-homocysteine + Menaquinol 8 | cytosol | - | ABAYE3424 | -
2-octaprenyl-6-hydroxyphenol methylase | 2-Octaprenyl-6-hydroxyphenol + S-Adenosyl-L-methionine <=> 2-Octaprenyl-6-methoxyphenol + S-Adenosyl-L-homocysteine + H+ | cytosol | 2.1.1.222 | ABAYE3834 | -
2-octaprenyl-6-methoxyphenol hydroxylase | 2-Octaprenyl-6-methoxyphenol + 0.5 O2 => 2-Octaprenyl-6-methoxy-1,4-benzoquinol | cytosol | - | ABAYE2678 | -
2-Octaprenyl-6-methoxy-benzoquinol methylase | 2-Octaprenyl-6-methoxy-1,4-benzoquinol + S-Adenosyl-L-methionine => 2-Octaprenyl-3-methyl-6-methoxy- 1,4-benzoquinol + S-Adenosyl-L-homocysteine + H+ | cytosol | 2.1.1.201 | ABAYE3424 | -
2-Octaprenyl-3-methyl-6-methoxy-1,4-benzoquinol hydroxylase (anaerobic) | 2-Octaprenyl-3-methyl-6-methoxy- 1,4-benzoquinol + 2 ATP C10H12N5O13P3 + 3 H2O + NAD+ <=> 2-Octaprenyl-3-methyl-5-hydroxy-6-methoxy-1,4-benzoquinol + 2 ADP C10H12N5O10P2 + 3 H+ + NADH + 2 Phosphate | cytosol | - | ABAYE1427 | -
3-Dimethylubiquinonol 3-methyltransferase | 2-Octaprenyl-3-methyl-5-hydroxy-6-methoxy-1,4-benzoquinol + S-Adenosyl-L-methionine => S-Adenosyl-L-homocysteine + H+ + Ubiquinol-8 | cytosol | 2.1.1.64 | ABAYE3834 | -
Chorismate pyruvate lyase | Chorismate <=> 4-Hydroxybenzoate + Pyruvate | cytosol | 4.1.3.40 | ABAYE1127 | -
Hydroxybenzoate octaprenyltransferase | 4-Hydroxybenzoate + All-trans-Octaprenyl diphosphate => 3-Octaprenyl-4-hydroxybenzoate + Diphosphate | cytosol | 2.5.1.39 | ABAYE1128 | -
2-Octaprenylphenol hydroxylase | 2-Octaprenylphenol + 0.5 O2 => 2-Octaprenyl-6-hydroxyphenol | cytosol | - | ABAYE3426 | -
URFGTT | 2-Octaprenyl-6-methoxy-1,4-benzoquinone + S-Adenosyl-L-methionine => 2-Octaprenyl-3-methyl-6-methoxy-1,4-benzoquinone + S-Adenosyl-L-homocysteine + H+ | cytosol | 2.1.1.163, 2.1.1.201 | ABAYE3424 | -

Subsystem: Ubiquinone biosynthesis